Pentose and glucuronate interconversions in Limosilactobacillus gastricus DSM 16045
Subsystem of Lactobacillus gastricus DSM 16045 (Tjmoutinho/Lactobacillus), a genome-scale metabolic model of Limosilactobacillus gastricus DSM 16045. It holds 7 reactions and 9 genes.
The model file names no subsystems; reactions are grouped by the subsystem or pathway that their identifiers have in BiGG, VMH, KEGG or MetaCyc, so a group may be only a fragment of its pathway.

1. D-xylose aldose-ketose-isomerase, EC 5.3.1.5
   Xylose ⇌ D-Lyxulose  (cytosol)
   Genes: 1423749_._3_._peg_._408

2. UTP:alpha-D-glucose-1-phosphate uridylyltransferase, EC 2.7.7.9
   UTP + Glucose-1-phosphate ⇌ PPi + UDP-glucose  (cytosol)
   Genes: 1423749_._3_._peg_._104

3. 2-Dehydro-3-deoxy-D-gluconate:NAD+ 5-oxidoreductase, EC 1.1.1.125, 1.1.1.127
   NAD + 2-keto-3-deoxygluconate ⇌ NADH + H+ + 2,5-Diketo-3-deoxy-D-gluconate  (cytosol)
   Genes: 1423749_._3_._peg_._724 or 1423749_._3_._peg_._724

4. L-ribulose-5-phosphate 3-epimerase, EC 5.-.-.-, 5.1.3.1, 5.1.3.22
   L-ribulose-5-phosphate ⇌ L-Xylulose 5-phosphate  (cytosol)
   Genes: 1423749_._3_._peg_._1117

5. L-Arabitol:NADP+ 1-oxidoreductase, EC 1.1.1.21
   NADP + L-Lyxitol ⇌ NADPH + H+ + L-Arabinose  (cytosol)
   Genes: 1423749_._3_._peg_._1497 or 1423749_._3_._peg_._435 or 1423749_._3_._peg_._473

6. L-Arabinose aldose-ketose-isomerase, EC 5.3.1.4
   L-Arabinose ⇌ L-Ribulose  (cytosol)
   Genes: 1423749_._3_._peg_._584

7. L-xylulose 1-phosphate glycolaldehyde-lyase (glycerone-phosphate-forming), EC 4.1.2.19
   L-Xylulose 1-phosphate ⇌ Glycerone-phosphate + Glycolaldehyde  (cytosol)
   Genes: 1423749_._3_._peg_._1171